One subsystem of GCA_000010425.1 (dienerlab/2026_strain_course), a genome-scale metabolic model of an organism or community that the file does not name: 4 reactions and 1 gene.

- D-glucose-6-phosphate <-> D-fructose-6-phosphate in the cytosol. D-glucose-6-phosphate aldose-ketose-isomerase (EC 5.3.1.9), encoded by AP009256_1_241.
- beta-D-Glucose 6-phosphate <-> D-fructose-6-phosphate in the cytosol. beta-D-Glucose 6-phosphate ketol-isomerase (EC 5.3.1.9), encoded by AP009256_1_241.
- D-glucose-6-phosphate <-> beta-D-Glucose 6-phosphate in the cytosol. alpha-D-Glucose 6-phosphate ketol-isomerase (EC 5.3.1.9), encoded by AP009256_1_241.
- 6-O-phosphonato-alpha-D-glucopyranose <-> 6-O-phosphonato-beta-D-fructofuranose in the cytosol. alpha-D-Glucose 6-phosphate ketol-isomerase (EC 5.3.1.9), encoded by AP009256_1_241.

Subsystem: sucrose biosynthesis III